BY (cumbof/muODE): ethanol degradation I
Organism: an organism or community that the file does not name
20 reactions and 3 genes.

- NAD + Ethanol ⇌ H+ + NADH + Acetaldehyde in the cytosol. Ethanol:NAD+ oxidoreductase (EC 1.1.1.1), encoded by CM170637_1_3804.
- NAD + CoA + Acetaldehyde ⇌ H+ + NADH + Acetyl-CoA in the cytosol. acetaldehyde:NAD+ oxidoreductase (CoA-acetylating) (EC 1.2.1.10), no gene assigned.
- NAD + Glycerol ⇌ H+ + NADH + D-Glyceraldehyde in the cytosol. Glycerol:NAD+ oxidoreductase (EC 1.1.1.21), encoded by CM170637_1_2905 or CM170637_1_3804 or CM170637_1_387.
- NAD + CoA + Butanal ⇌ H+ + NADH + Butyryl-CoA in the cytosol. butanal:NAD+ oxidoreductase (CoA-acylating) (EC 1.2.1.10), no gene assigned.
- NAD + Retinol ⇌ H+ + NADH + Retinal in the cytosol. Retinol:NAD+ oxidoreductase (EC 1.1.1.1), encoded by CM170637_1_3804.
- NADH + Mevaldate → NAD + Mevalonic acid in the cytosol. (R)-Mevalonate:NAD+ oxidoreductase (EC 1.1.1.1), encoded by CM170637_1_3804.
- H+ + NADH + Propanal ⇌ NAD + Optal in the cytosol. Propane-1,3-diol:NAD+ 1-oxidoreductase (EC 1.1.1.202), encoded by CM170637_1_3804.
- NAD + 2-phenylethanol ⇌ H+ + NADH + alpha-Tolualdehyde in the cytosol. Phenylethylalcohol:NAD+ oxidoreductase (EC 1.1.1.1), encoded by CM170637_1_3804.
- NAD + Tyrosol ⇌ H+ + NADH + 4-Hydroxyphenylacetaldehyde in the cytosol. 4-Hydroxyphenylethanol:NAD+ oxidoreductase (EC 1.1.1.1), encoded by CM170637_1_3804.
- NAD + 5beta-Cholestane-3alpha,7alpha,26-triol ⇌ H+ + NADH + 3alpha,7alpha-Dihydroxy-5beta-cholestan-26-al in the cytosol. rxn03282 (EC 1.1.1.1), encoded by CM170637_1_3804.
- NAD + 3,4-Dihydroxyphenylethyleneglycol ⇌ H+ + NADH + 3,4-Dihydroxymandelaldehyde in the cytosol. 3,4-Dihydroxyphenylethyleneglycol:NAD+ oxidoreductase (EC 1.1.1.1), encoded by CM170637_1_3804.
- NAD + Isoamyl alcohol ⇌ H+ + NADH + 3-Methylbutanal in the cytosol. 3-Methylbutanol:NAD(P) oxidoreductase (EC 1.1.1.1), encoded by CM170637_1_3804.
- NAD + 1-Naphthalenemethanol ⇌ H+ + NADH + 1-Naphthaldehyde in the cytosol. 1-hydroxymethylnaphthalene:NAD+ oxidoreductase (EC 1.1.1.1), encoded by CM170637_1_3804.
- NAD + (2-Naphthyl)methanol ⇌ H+ + NADH + 2-Naphthaldehyde in the cytosol. (2-naphthyl)methanol:NAD+ oxidoreductase (EC 1.1.1.1), encoded by CM170637_1_3804.
- H+ + NADH + Chloral hydrate → H2O + NAD + Trichloroethanol in the cytosol. Trichloroethanol:NAD+ oxidoreductase (EC 1.1.1.1), encoded by CM170637_1_3804.
- H+ + NADH + Aldophosphamide ⇌ NAD + Alcophosphamide in the cytosol. alcophosphamide:NAD+ oxidoreductase (EC 1.1.1.1), encoded by CM170637_1_3804.
- NAD + 2-Phenyl-1,3-propanediol monocarbamate ⇌ H+ + NADH + 3-Carbamoyl-2-phenylpropionaldehyde in the cytosol. 2-phenyl-1,3-propanediol monocarbamate:NAD+ oxidoreductase (EC 1.1.1.1), encoded by CM170637_1_3804.
- NAD + 4-Hydroxy-5-phenyltetrahydro-1,3-oxazin-2-one ⇌ H+ + NADH + 5-Phenyl-1,3-oxazinane-2,4-dione in the cytosol. 4-hydroxy-5-phenyltetrahydro-1,3-oxazin-2-one:NAD+ oxidoreductase (EC 1.1.1.1), encoded by CM170637_1_3804.
- NAD + trans-3-Chloro-2-propene-1-ol ⇌ H+ + NADH + 3-Chloroallyl aldehyde in the cytosol. trans-3-Chloro-2-propene-1-ol:NAD+ oxidoreductase (EC 1.1.1.1), encoded by CM170637_1_3804.
- NAD + cis-3-Chloro-2-propene-1-ol ⇌ H+ + NADH + cis-3-Chloroallyl aldehyde in the cytosol. cis-3-Chloro-2-propene-1-ol:NAD+ oxidoreductase (EC 1.1.1.1), encoded by CM170637_1_3804.